Ubiquinone and other terpenoid-quinone biosynthesis in Propionibacterium granulosum DSM 20700
Subsystem of AGORA 1.03 Propionibacterium granulosum DSM 20700, a genome-scale metabolic model of Propionibacterium granulosum DSM 20700. It holds 13 reactions and 8 genes.

1. isochorismate synthase, EC 5.4.4.2
   chorismate <=> Isochorismate  (cytosol)
   Genes: g.207782.CDS.240 or g.207782.CDS.1209

2. 2-succinyl-5-enolpyruvyl-6-hydroxy-3-cyclohexene-1-carboxylic-acid synthase
   2-Oxoglutarate + H+ + Isochorismate => 2-Succinyl-5-enolpyruvyl-6-hydroxy-3-cyclohexene-1-carboxylate + CO2  (cytosol)
   Genes: g.207782.CDS.1424

3. 2-octaprenyl-6-methoxyphenol hydroxylase (anaerobic)
   2-Octaprenyl-6-methoxyphenol + 2 ATP + 3 H2O + NAD+ => 2-Octaprenyl-6-methoxy-1,4-benzoquinol + 2 ADP + 3 H+ + NADH + 2 phosphate  (cytosol)

4. 2-Octaprenyl-6-methoxy-benzoquinol methylase, EC 2.1.1.201
   2-Octaprenyl-6-methoxy-1,4-benzoquinol + S-Adenosyl-L-methionine => 2-Octaprenyl-3-methyl-6-methoxy- 1,4-benzoquinol + S-Adenosyl-L-homocysteine + H+  (cytosol)

5. 2-Octaprenyl-3-methyl-6-methoxy-1,4-benzoquinol hydroxylase (anaerobic)
   2-Octaprenyl-3-methyl-6-methoxy- 1,4-benzoquinol + 2 ATP + 3 H2O + NAD+ => 2-Octaprenyl-3-methyl-5-hydroxy-6-methoxy-1,4-benzoquinol + 2 ADP + 3 H+ + NADH + 2 phosphate  (cytosol)

6. 3-Dimethylubiquinonol 3-methyltransferase, EC 2.1.1.64
   2-Octaprenyl-3-methyl-5-hydroxy-6-methoxy-1,4-benzoquinol + S-Adenosyl-L-methionine => S-Adenosyl-L-homocysteine + H+ + Ubiquinol-8  (cytosol)

7. 2-heptaprenyl-1,4-naphthoquinone methyltransferase (EC 2.1.1.163)
   S-Adenosyl-L-methionine + Demethylphylloquinone <=> S-Adenosyl-L-homocysteine + H+ + phylloquinone  (cytosol)
   Genes: g.207782.CDS.1265

8. 2-Octaprenylphenol hydroxylase (anaerobic)
   2-Octaprenylphenol + 2 ATP + 3 H2O + NAD+ => 2-Octaprenyl-6-hydroxyphenol + 2 ADP + 3 H+ + NADH + 2 phosphate  (cytosol)

9. O-succinylbenzoate-CoA synthase, EC 4.2.1.113
   2-Succinyl-6-hydroxy-2,4-cyclohexadiene-1-carboxylate => H2O + o-Succinylbenzoate  (cytosol)
   Genes: g.207782.CDS.1085

10. o-succinylbenzoate-CoA ligase, EC 6.2.1.26
   ATP + CoA + o-Succinylbenzoate => AMP + Diphosphate + O-Succinylbenzoyl-CoA  (cytosol)
   Genes: g.207782.CDS.349

11. naphthoate synthase, EC 4.1.3.36
   O-Succinylbenzoyl-CoA => CoA + 1,4-Dihydroxy-2-naphthoate  (cytosol)
   Genes: g.207782.CDS.393

12. 1,4-dihydroxy-2-naphthoate octaprenyltransferase (EC 2.5.1.74)
   1,4-Dihydroxy-2-naphthoate + Phytyl diphosphate <=> CO2 + Demethylphylloquinone + H+ + Diphosphate  (cytosol)
   Genes: g.207782.CDS.1533

13. 1,4-dihydroxy-2-naphthoate octaprenyltransferase, EC 2.5.1.74
   1,4-Dihydroxy-2-naphthoate + H+ + all-trans-Octaprenyl diphosphate => 2-Demethylmenaquinol 8 + CO2 + Diphosphate  (cytosol)
   Genes: g.207782.CDS.1533